One subsystem of KBase model GCF_001676765.1, a genome-scale metabolic model of Mesorhizobium loti NZP2037: 7 reactions and 15 genes.
The model file names no subsystems; reactions are grouped by the subsystem or pathway that their identifiers have in BiGG, VMH, KEGG or MetaCyc, so a group may be only a fragment of its pathway.

- NAD + (S)-3-Hydroxybutyryl-CoA <=> NADH + H+ + Acetoacetyl-CoA in the cytosol. (S)-3-Hydroxybutanoyl-CoA:NAD+ oxidoreductase (EC 1.1.1.211, 1.1.1.35), encoded by A9174_RS02200 and A9174_RS05425 and A9174_RS33450 and A9174_RS18660. KEGG R01975.
- 2 Acetyl-CoA <=> CoA + Acetoacetyl-CoA in the cytosol. Acetyl-CoA:acetyl-CoA C-acetyltransferase (EC 2.3.1.9), encoded by (A9174_RS33455 and A9174_RS30560 and A9174_RS27940) or (A9174_RS05510 and A9174_RS06595 and A9174_RS30560 and A9174_RS33455). KEGG R00238.
- NADH + H+ + (2E)-Octenoyl-CoA => NAD + Octanoyl-CoA in the cytosol. acyl-CoA dehydrogenase (octanoyl-CoA), encoded by A9174_RS34710.
- NADH + H+ + (2E)-Tetradecenoyl-CoA => NAD + Myristoyl-CoA in the cytosol. acyl-CoA dehydrogenase (tetradecanoyl-CoA), encoded by A9174_RS34710.
- (S)-3-Hydroxybutyryl-CoA <=> (R)-3-Hydroxybutanoyl-CoA in the cytosol. (S)-3-Hydroxybutanoyl-CoA 3-epimerase (EC 5.1.2.3), encoded by A9174_RS05425 and A9174_RS33450. KEGG R03276.
- (S)-3-Hydroxybutyryl-CoA <=> H2O + Crotonyl-CoA in the cytosol. (S)-3-Hydroxybutanoyl-CoA hydro-lyase (EC 4.2.1.-, 4.2.1.17, 4.2.1.55), encoded by A9174_RS28590 and A9174_RS00515 and A9174_RS05425 and A9174_RS17315 and A9174_RS25140. KEGG R03026.
- Crotonyl-CoA + FADH2 => FAD + H+ + Butyryl-CoA in the cytosol. Butanoyl-CoA:oxygen 2-oxidoreductase (EC 1.3.3.6, 1.3.8.1, 1.3.99.-), encoded by A9174_RS27500. KEGG R01175.

Genes: A9174_RS02200, A9174_RS05425, A9174_RS33450, A9174_RS18660, A9174_RS33455, A9174_RS30560, A9174_RS27940, A9174_RS05510, A9174_RS06595, A9174_RS34710, A9174_RS27500, A9174_RS28590, A9174_RS00515, A9174_RS17315, A9174_RS25140

Subsystem: Fatty Acid Degradation